One subsystem of 1437008.3 (emmamglass/Bacterial_Pathogens_GENRE_Database), a genome-scale metabolic model of Streptococcus pyogenes STAB1102: 5 reactions and 6 genes.
The model file names no subsystems; reactions are grouped by the subsystem or pathway that their identifiers have in BiGG, VMH, KEGG or MetaCyc, so a group may be only a fragment of its pathway.
Identifiers like sph:MGAS10270_Spy1837 are KEGG genes, often of other species, which seem to stand in for this genome's matching genes.

1. 4,5-Dihydro-4-oxo-5-imidazolepropanoate hydro-lyase, EC 4.2.1.49
   4-Imidazolone-5-propanoate <-> Urocanate + H2O  (cytosol)
   Genes: sph:MGAS10270_Spy1837

2. N-Formimino-L-glutamate formiminohydrolase, EC 3.5.3.8
   Formamide + L-Glutamate -> N-Formimino-L-glutamate + H2O  (cytosol)
   Genes: spg:SpyM3_1780

3. 5-Formiminotetrahydrofolate:L-glutamate N-formiminotransferase, EC 2.1.2.5
   5-Formiminotetrahydrofolate + L-Glutamate <-> Tetrahydrofolate + N-Formimino-L-glutamate  (cytosol)
   Genes: acf:AciM339_1462 or spg:SpyM3_1774

4. 4-imidazolone-5-propanoate amidohydrolase, EC 3.5.2.7
   H2O + 4-Imidazolone-5-propanoate -> N-Formimino-L-glutamate  (cytosol)
   Genes: soz:Spy49_1723c

5. L-Histidine Ammonia-Lyase (Urocanate-Forming), EC 4.3.1.3
   L-Histidine -> Urocanate + NH3  (cytosol)
   Genes: sph:MGAS10270_Spy1843

Genes: sph:MGAS10270_Spy1837, spg:SpyM3_1780, soz:Spy49_1723c, sph:MGAS10270_Spy1843, acf:AciM339_1462, spg:SpyM3_1774

Subsystem: Histidine metabolism